One subsystem of AGORA2 Streptococcus agalactiae GB00219, a genome-scale metabolic model of Streptococcus agalactiae GB00219, version 2.01: 17 reactions and 28 genes.

1. ATP:erythritol 4-phosphotransferase
   ATP + Erythritol <-> ADP + D-Erythritol 4-phosphate  (cytosol)
   Genes: SAG0317_RS18680 or glpK [WP_000093527.1]

2. Fructose-2, 6-Bisphosphate 2-Phosphatase, EC 3.1.3.46
   beta-D-fructofuranose 2,6-bisphosphate(4-) + H2O -> D-Fructose 6-phosphate + phosphate  (cytosol)
   Genes: SAG0317_RS19285

3. ADP:D-fructose-6-phosphate 1-phosphotransferase
   ADP + D-Fructose 6-phosphate <-> AMP + D-Fructose 1,6-bisphosphate + H+  (cytosol)
   Genes: WP_000065857.1 or SAG0317_RS12265

4. ITP:D-fructose-6-phosphate 1-phosphotransferase
   D-Fructose 6-phosphate + ITP(3-) <-> D-Fructose 1,6-bisphosphate + H+ + IDP(3-)  (cytosol)
   Genes: SAG0317_RS11335

5. D-Fructose-6-phosphate D-erythrose-4-phosphate-lyase, EC 4.1.2.22
   D-Fructose 6-phosphate + phosphate -> Acetyl phosphate + D-Erythrose 4-phosphate + H2O  (cytosol)
   Genes: SAG0317_RS11470

6. Mannose-6-Phosphate Isomerase, EC 5.3.1.8
   D-Mannose 6-phosphate <-> D-Fructose 6-phosphate  (cytosol)
   Genes: SAG0317_RS14375 or WP_001294263.1 or SAG0317_RS14205

7. UTP:D-Fructose-6-Phosphate 1-Phosphotransferase
   D-Fructose 6-phosphate + UTP -> D-Fructose 1,6-bisphosphate + H+ + UDP  (cytosol)
   Genes: SAG0317_RS11335

8. Fucokinase, EC 2.7.1.52
   ATP + L-fucose -> ADP + L-Fucose 1-phosphate + H+  (cytosol)
   Genes: SAG0317_RS19355 or WP_000640758.1

9. Alpha-galactosidase (EC 3.2.1.22)
   H2O + mannotriose (beta-1,4) <-> D-Galactose + Melibiose  (cytosol)
   Genes: SAG0317_RS13185 or WP_001122132.1

10. Rhamnulose-1-phosphate aldolase, EC 4.1.2.19
   L-Rhamnulose 1-phosphate <-> Dihydroxyacetone phosphate + (S)-lactaldehyde  (cytosol)
   Genes: (WP_000221976.1 or SAG0317_RS13145) or SAG0317_RS11470

11. D-Fructose 1-Phosphate D-Glyceraldehyde-3-Phosphate-Lyase, EC 4.1.2.13
   D-Fructose 1-phosphate <-> Dihydroxyacetone phosphate + D-Glyceraldehyde  (cytosol)
   Genes: SAG0317_RS12225

12. Triokinase, EC 2.7.1.28
   ATP + D-Glyceraldehyde -> ADP + Glyceraldehyde 3-phosphate + H+  (cytosol)
   Genes: SAG0317_RS15220 or WP_000869908.1 or SAG0317_RS20255 or SAG0317_RS0110615

13. salicylaldehyde:NAD+ oxidoreductase
   H2O + NAD+ + Salicylaldehyde <-> 2 H+ + NADH + Salicylic acid, o-Hydroxybenzoic acid  (cytosol)
   Genes: SAG0317_RS20355 or WP_000542450.1

14. xylose isomerase, EC 5.3.1.5
   D-glucose <-> D-Fructose  (cytosol)
   Genes: SAG0317_RS12880 or QOR44_RS02235 [WP_000148892.1]

15. Hexokinase (D-Fructose:ATP), EC 2.7.1.1, 2.7.1.4
   ATP + D-Fructose -> ADP + D-Fructose 6-phosphate + H+  (cytosol)
   Genes: SAG0317_RS14200 or WP_000164273.1

16. Ketohexokinase, EC 2.7.1.3
   ATP + D-Fructose -> ADP + D-Fructose 1-phosphate + H+  (cytosol)
   Genes: SAG0317_RS15935

17. UTP:D-Tagatose 6-phosphate 1-phosphotransferase
   D-Tagatose 6-phosphate + UTP <-> H+ + D-Tagatose 1,6-biphosphate + UDP  (cytosol)
   Genes: SAG0317_RS11335

Subsystem: Fructose and mannose metabolism